Cysteine Metabolism in an organism or community that the file does not name
Subsystem of SRR9220104.asm1 (Gibbons-Lab/2021_microbiome_course_data), a genome-scale metabolic model of an organism or community that the file does not name. It holds 20 reactions and 38 genes.
The model file names no subsystems; reactions are grouped by the subsystem or pathway that their identifiers have in BiGG, VMH, KEGG or MetaCyc, so a group may be only a fragment of its pathway.

- 3-Sulfino-L-alanine + 2-Oxoglutarate + H+ <=> 3-Sulfinopyruvate + L-Glutamate in the cytosol. 3-sulfino-alanine transaminase (irreversible) (EC 2.6.1.1), encoded by k141_440_21 or k141_441_252 or k141_751_248.
- Cys Gly + H2O => L-Cysteine + Glycine in the cytosol. Alanyl aminopeptidase (cys-gly) (EC 3.4.11.1, 3.4.11.2, 3.4.11.23, 3.4.13.-, 3.4.13.18), encoded by k141_107_270 or k141_441_248 or k141_441_528 or k141_510_58 or k141_510_65 or k141_751_26 or (k141_251_313 and k141_751_26).
- L-Cysteine + H2O => Hydrogen sulfide + Ammonium + Pyruvate in the cytosol. Cysteine Desulfhydrase (EC 4.4.1.1, 4.4.1.28, 4.4.1.8), encoded by k141_31_86 or k141_374_152 or k141_442_226 or k141_605_126 or k141_710_90.
- O-Acetyl-L-serine + Hydrogen sulfide => Acetate + L-Cysteine + H+ in the cytosol. Cysteine synthase (EC 2.5.1.47, 2.5.1.65), encoded by k141_510_164 or k141_510_170.
- L-Cysteine <=> L-Alanine + Sulfur in the cytosol. Cysteine desulfurase, encoded by k141_510_58.
- 2-Oxoglutarate + L-Cysteine => L-Glutamate + Mercaptopyruvate in the cytosol. Cysteine transaminase (EC 2.6.1.1, 2.6.1.3), encoded by k141_440_21 or k141_441_252 or k141_441_447 or k141_521_68 or k141_751_248.
- Hydrogen cyanide + Mercaptopyruvate => H+ + Pyruvate + Thiocyanate in the cytosol. 3-mercaptopyruvate sulfurtransferase (EC 2.8.1.2), encoded by k141_442_53 or k141_510_67.
- O-Acetyl-L-serine + Hydrogen sulfide => Acetate + L-Cysteine + H+ in the cytosol. Cysteine synthase (EC 2.5.1.47, 2.5.1.65), encoded by k141_510_170.
- 3-Sulfino-L-alanine + 2-Oxoglutarate + H+ => 3-Sulfinopyruvate + L-Glutamate in the cytosol. ASPA2, encoded by k141_521_68.
- D-Cysteine + H2O => Hydrogen sulfide + Ammonium + Pyruvate in the cytosol. D-cysteine desulfhydrase (EC 4.4.1.15), encoded by k141_442_226.
- ATP + GTP + H2O + Sulfate => Adenosine 5'-phosphosulfate + GDP + Phosphate + Diphosphate in the cytosol. Sulfate adenyltransferase (EC 2.7.7.4), encoded by k141_656_72 and k141_656_73.
- Adenosine 5'-phosphosulfate + ATP => ADP + H+ + 3'-Phosphoadenylyl sulfate in the cytosol. Adenylyl-sulfate kinase (EC 2.7.1.25), encoded by k141_656_73 or k141_656_74 or (k141_656_72 and k141_656_73).
- 3'-Phosphoadenylyl sulfate + Reduced thioredoxin => 2 H+ + Adenosine 3',5'-bisphosphate + Sulfite + Oxidized thioredoxin in the cytosol. Phosphoadenylyl-sulfate reductase (thioredoxin) (EC 1.8.4.8), encoded by k141_107_5 or k141_464_68 or k141_510_6 or k141_521_70 or k141_656_60 or (k141_464_68 and k141_656_60) or (k141_510_6 and k141_656_60).
- H2O + Adenosine 3',5'-bisphosphate => AMP + Phosphate in the cytosol. 3',5'-bisphosphate nucleotidase (EC 3.1.3.7, 3.1.3.97), encoded by k141_656_80 or k141_751_67.
- 5 H+ + 3 Nicotinamide adenine dinucleotide phosphate - reduced + Sulfite => 3 H2O + Hydrogen sulfide + 3 Nicotinamide adenine dinucleotide phosphate in the cytosol. Sulfite reductase (NADPH2) (EC 1.8.1.2), encoded by k141_656_58 or k141_656_59 or (k141_656_58 and k141_656_59).
- Glutaredoxin (reduced) + 3'-Phosphoadenylyl sulfate => Glutaredoxin (oxidized) + 2 H+ + Adenosine 3',5'-bisphosphate + Sulfite in the cytosol. Phosphoadenylyl-sulfate reductase (glutaredoxin) (EC 1.8.4.8), encoded by k141_31_53 or k141_374_57 or k141_442_482 or k141_656_60 or (k141_31_53 and k141_656_60) or (k141_374_57 and k141_656_60) or (k141_441_131 and k141_656_60) or (k141_442_482 and k141_656_60).
- Acetyl-CoA + L-Serine <=> O-Acetyl-L-serine + Coenzyme A in the cytosol. Serine O-acetyltransferase (EC 2.3.1.30), encoded by k141_374_54.
- O-Acetyl-L-serine + Reduced thioredoxin + Thiosulfate => Acetate + L-Cysteine + H+ + Sulfite + Oxidized thioredoxin in the cytosol. Cysteine synthase  Thiosulfate (EC 2.5.1.47, 2.5.1.49, 4.2.99.8), encoded by k141_510_164 or k141_510_170.
- O-Acetyl-L-serine + Thiosulfate => Acetate + S-Sulfo-L-cysteine in the cytosol. O-acetyl-L-serine sulfhydrylase (EC 2.5.1.47), encoded by k141_510_164 or k141_510_170 or k141_710_90.
- 2 Reduced glutathione + S-Sulfo-L-cysteine => L-Cysteine + Oxidized glutathione + H+ + Sulfite in the cytosol. S-sulfo-L-cysteine sulfite lyase, no gene assigned.

Genes: k141_440_21, k141_441_252, k141_751_248, k141_656_73, k141_656_74, k141_656_72, k141_510_164, k141_510_170, k141_107_270, k141_441_248, k141_441_528, k141_510_58, k141_510_65, k141_751_26, k141_251_313, k141_521_68, k141_656_80, k141_751_67, k141_442_226, k141_31_86, k141_374_152, k141_605_126, k141_710_90, k141_441_447, k141_442_53, k141_510_67, k141_107_5, k141_464_68, k141_510_6, k141_521_70, k141_656_60, k141_31_53, k141_374_57, k141_442_482, k141_441_131, k141_374_54, k141_656_58, k141_656_59